Folate biosynthesis in an organism or community that the file does not name
Subsystem of SRR9220338.asm1 (Gibbons-Lab/2021_microbiome_course_data), a genome-scale metabolic model of an organism or community that the file does not name. It holds 5 reactions and 5 genes.
The model file names no subsystems; reactions are grouped by the subsystem or pathway that their identifiers have in BiGG, VMH, KEGG or MetaCyc, so a group may be only a fragment of its pathway.

- Folate + H+ + Nicotinamide adenine dinucleotide - reduced → 7,8-Dihydrofolate + Nicotinamide adenine dinucleotide in the cytosol. Dihydrofolate:NAD+ oxidoreductase (EC 1.5.1.3), encoded by k141_230_47 or k141_270_63.
- Dihydroneopterin → 2 Amino 4 hydroxy 6 hydroxymethyl 7 8 dihydropteridine + Glycolaldehyde in the cytosol. Dihydroneopterin aldolase, encoded by k141_31_9 or k141_79_21.
- 2 Amino 4 hydroxy 6 hydroxymethyl 7 8 dihydropteridine + 4-Aminobenzoate → Dihydropteroate + H2O in the cytosol. Dihydropteroate synthase, encoded by k141_93_46.
- Folate + 2 H+ + 2 Nicotinamide adenine dinucleotide - reduced → 2 Nicotinamide adenine dinucleotide + 5,6,7,8-Tetrahydrofolate in the cytosol. 5,6,7,8-Tetrahydrofolate:NAD+ oxidoreductase (EC 1.5.1.3), encoded by k141_230_47 or k141_270_63.
- Folate + 2 H+ + 2 Nicotinamide adenine dinucleotide phosphate - reduced → 2 Nicotinamide adenine dinucleotide phosphate + 5,6,7,8-Tetrahydrofolate in the cytosol. 5,6,7,8-Tetrahydrofolate:NADP+ oxidoreductase (EC 1.5.1.3), encoded by k141_230_47 or k141_270_63.

Genes: k141_230_47, k141_270_63, k141_31_9, k141_79_21, k141_93_46